KBase model GCF_000255135.1: Transport, Inner Membrane
Organism: Marinitoga piezophila KA3
23 reactions and 27 genes.
The model file names no subsystems; reactions are grouped by the subsystem or pathway that their identifiers have in BiGG, VMH, KEGG or MetaCyc, so a group may be only a fragment of its pathway.

1. Cob(1)alamin transport via ABC system (rxn10147_c0), EC 3.6.3.33
   H2O [cytosol] + ATP [cytosol] + Cbl [extracellular space] => ADP [cytosol] + Phosphate [cytosol] + H+ [cytosol] + Cbl [cytosol]
   Genes: MARPI_RS04925 and MARPI_RS04915 and MARPI_RS04920

2. ATP phosphohydrolase (glycerol-3-phosphate-importing) (rxn05158_c0), EC 3.6.3.20, 7.6.2.j
   H2O [cytosol] + ATP [cytosol] + Glycerol-3-phosphate [extracellular space] => ADP [cytosol] + Phosphate [cytosol] + H+ [cytosol] + Glycerol-3-phosphate [cytosol]
   Genes: (MARPI_RS00310 and MARPI_RS05445) or MARPI_RS05435 or MARPI_RS05440

3. nonpolar-amino-acid-transporting ATPase (rxn05161_c0), EC 3.6.3.22
   H2O [cytosol] + ATP [cytosol] + L-Leucine [extracellular space] => ADP [cytosol] + Phosphate [cytosol] + H+ [cytosol] + L-Leucine [cytosol]
   Genes: MARPI_RS09295 or MARPI_RS09275 or MARPI_RS09285 or MARPI_RS09290 or MARPI_RS09280

4. arginine/ornithine antiporter (rxn10131_c0)
   L-Arginine [extracellular space] + Ornithine [cytosol] <=> L-Arginine [cytosol] + Ornithine [extracellular space]
   Genes: MARPI_RS08215 and MARPI_RS09370

5. nonpolar-amino-acid-transporting ATPase (rxn05219_c0), EC 3.6.3.22
   H2O [cytosol] + ATP [cytosol] + L-Methionine [extracellular space] => ADP [cytosol] + Phosphate [cytosol] + L-Methionine [cytosol] + H+ [cytosol]
   Genes: MARPI_RS00430 and MARPI_RS00420

6. ethanesulfonate transport via ABC system (rxn05552_c0)
   H2O [cytosol] + ATP [cytosol] + ethanesulfonate [extracellular space] => ADP [cytosol] + Phosphate [cytosol] + H+ [cytosol] + ethanesulfonate [cytosol]
   Genes: MARPI_RS10860

7. ATP phosphohydrolase (taurine-importing) (rxn05172_c0), EC 3.6.3.36, 3.A.1.17.-
   H2O [cytosol] + ATP [cytosol] + Taurine [extracellular space] => ADP [cytosol] + Phosphate [cytosol] + H+ [cytosol] + Taurine [cytosol]
   Genes: MARPI_RS10860

8. spermidine transport via ABC system (rxn05175_c0), EC 3.6.3.31
   H2O [cytosol] + ATP [cytosol] + Spermidine [extracellular space] => ADP [cytosol] + Phosphate [cytosol] + H+ [cytosol] + Spermidine [cytosol]
   Genes: MARPI_RS02600 and MARPI_RS02615

9. D-methionine transport via ABC system (rxn05183_c0), EC 7.4.2.j
   H2O [cytosol] + ATP [cytosol] + D-Methionine [extracellular space] => ADP [cytosol] + Phosphate [cytosol] + H+ [cytosol] + D-Methionine [cytosol]
   Genes: MARPI_RS00420 and MARPI_RS00430

10. putrescine transport via ABC system (rxn05163_c0), EC 3.6.3.31
   H2O [cytosol] + ATP [cytosol] + Putrescine [extracellular space] => ADP [cytosol] + Phosphate [cytosol] + H+ [cytosol] + Putrescine [cytosol]
   Genes: MARPI_RS02600 and MARPI_RS02615

11. L-arabinose transport via ABC system (rxn05173_c0)
   H2O [cytosol] + ATP [cytosol] + L-Arabinose [extracellular space] => ADP [cytosol] + Phosphate [cytosol] + H+ [cytosol] + L-Arabinose [cytosol]
   Genes: (MARPI_RS10185 and MARPI_RS10180) or MARPI_RS04020

12. ATP phosphohydrolase (disaccharide-importing) (rxn05608_c0), EC 3.6.3.18
   H2O [cytosol] + ATP [cytosol] + Amylotriose [extracellular space] => ADP [cytosol] + Phosphate [cytosol] + H+ [cytosol] + Amylotriose [cytosol]
   Genes: MARPI_RS04020 and MARPI_RS07100 and MARPI_RS07955 and MARPI_RS07960

13. Maltose-ABC transport (rxn05170_c0), EC 3.6.3.18, 3.6.3.19, 3.A.1.1.-
   H2O [cytosol] + ATP [cytosol] + Maltose [extracellular space] => ADP [cytosol] + Phosphate [cytosol] + H+ [cytosol] + Maltose [cytosol]
   Genes: MARPI_RS04020 or (MARPI_RS10185 and MARPI_RS10180) or MARPI_RS04020 or (MARPI_RS07100 and MARPI_RS07955 and MARPI_RS07960)

14. Isethionate transport via ABC system (rxn05594_c0)
   H2O [cytosol] + ATP [cytosol] + Isethionate [extracellular space] => ADP [cytosol] + Phosphate [cytosol] + H+ [cytosol] + Isethionate [cytosol]
   Genes: MARPI_RS10860

15. butanesulfonate transport via ABC system (rxn05512_c0)
   H2O [cytosol] + ATP [cytosol] + butanesulfonate [extracellular space] => ADP [cytosol] + Phosphate [cytosol] + H+ [cytosol] + butanesulfonate [cytosol]
   Genes: MARPI_RS10860

16. sulfoacetate transport via ABC system (rxn05656_c0)
   H2O [cytosol] + ATP [cytosol] + Sulfoacetate [extracellular space] => ADP [cytosol] + Phosphate [cytosol] + H+ [cytosol] + Sulfoacetate [cytosol]
   Genes: MARPI_RS10860

17. maltohexaose transport via ABC system (rxn10174_c0)
   H2O [cytosol] + ATP [cytosol] + Maltohexaose [extracellular space] => ADP [cytosol] + Phosphate [cytosol] + H+ [cytosol] + Maltohexaose [cytosol]
   Genes: MARPI_RS07960 or MARPI_RS07955 or MARPI_RS04020 or MARPI_RS07100

18. nonpolar-amino-acid-transporting ATPase (rxn05179_c0), EC 3.6.3.22
   H2O [cytosol] + ATP [cytosol] + L-Isoleucine [extracellular space] => ADP [cytosol] + Phosphate [cytosol] + H+ [cytosol] + L-Isoleucine [cytosol]
   Genes: MARPI_RS09295 or MARPI_RS09275 or MARPI_RS09285 or MARPI_RS09290 or MARPI_RS09280

19. methanesulfonate transport via ABC system (rxn05621_c0)
   H2O [cytosol] + ATP [cytosol] + methanesulfonate [extracellular space] => ADP [cytosol] + Phosphate [cytosol] + H+ [cytosol] + methanesulfonate [cytosol]
   Genes: MARPI_RS10860

20. nonpolar-amino-acid-transporting ATPase (rxn05168_c0), EC 3.6.3.22
   H2O [cytosol] + ATP [cytosol] + L-Valine [extracellular space] => ADP [cytosol] + Phosphate [cytosol] + H+ [cytosol] + L-Valine [cytosol]
   Genes: MARPI_RS09295 or MARPI_RS09275 or MARPI_RS09285 or MARPI_RS09290 or MARPI_RS09280

21. thiamine transport via ABC system (rxn05177_c0), EC 7.6.2.p
   H2O [cytosol] + ATP [cytosol] + Thiamin [extracellular space] => ADP [cytosol] + Phosphate [cytosol] + H+ [cytosol] + Thiamin [cytosol]
   Genes: MARPI_RS08455 and MARPI_RS02090

22. D-Glucose-ABC transport (rxn05147_c0), EC 7.5.2.-
   H2O [cytosol] + ATP [cytosol] + D-Glucose [extracellular space] => ADP [cytosol] + Phosphate [cytosol] + D-Glucose [cytosol] + H+ [cytosol]
   Genes: (MARPI_RS10185 and MARPI_RS10180) or MARPI_RS04020

23. manganese transport in via proton symport (rxn05618_c0), EC 2.A.55.-.-
   Mn2+ [extracellular space] + H+ [extracellular space] => Mn2+ [cytosol] + H+ [cytosol]